SRR9221912.asm1 (Gibbons-Lab/2021_microbiome_course_data): Transport, Inner Membrane (part 1 of 2)
Organism: an organism or community that the file does not name
167 reactions and 105 genes.
The model file names no subsystems; reactions are grouped by the subsystem or pathway that their identifiers have in BiGG, VMH, KEGG or MetaCyc, so a group may be only a fragment of its pathway.

1. 1,3-propanediol transporter (facilitated diffusion, periplasm) (13PPDtpp)
   1,3-Propanediol [periplasm] ⇌ 1,3-Propanediol [cytosol]
   MetaNetX MNXR94692

2. 2 5 diketo D gluconate transport via proton symport  reversible  periplasm (25DKGLCNt2rpp)
   2,5-diketo-D-gluconate [periplasm] + H+ [periplasm] → 2,5-diketo-D-gluconate [cytosol] + H+ [cytosol]

3. 2-Acyl-sn-glycero-3-phosphoethanolamine (n-C12:0) transporter via facilitated diffusion (periplasm) (2AGPE120tipp)
   2-Acyl-sn-glycero-3-phosphoethanolamine (n-C12:0) [periplasm] → 2-Acyl-sn-glycero-3-phosphoethanolamine (n-C12:0) [cytosol]
   MetaNetX MNXR94750

4. 2-Acyl-sn-glycero-3-phosphoethanolamine (n-C14:1) transporter via facilitated diffusion (periplasm) (2AGPE141tipp)
   2-Acyl-sn-glycero-3-phosphoethanolamine (n-C14:1) [periplasm] → 2-Acyl-sn-glycero-3-phosphoethanolamine (n-C14:1) [cytosol]
   MetaNetX MNXR94752

5. 2-Acyl-sn-glycero-3-phosphoethanolamine (n-C18:1) transporter via facilitated diffusion (periplasm) (2AGPE181tipp)
   2-Acyl-sn-glycero-3-phosphoethanolamine (n-C18:1) [periplasm] → 2-Acyl-sn-glycero-3-phosphoethanolamine (n-C18:1) [cytosol]
   MetaNetX MNXR94756

6. 2-Acyl-sn-glycero-3-phosphoglycerol (n-C14:0) transporter via facilitated diffusion (periplasm) (2AGPG140tipp)
   2-Acyl-sn-glycero-3-phosphoglycerol (n-C14:0) [periplasm] → 2-Acyl-sn-glycero-3-phosphoglycerol (n-C14:0) [cytosol]
   MetaNetX MNXR94765

7. 2-Acyl-sn-glycero-3-phosphoglycerol (n-C16:0) transporter via facilitated diffusion (periplasm) (2AGPG160tipp)
   2-Acyl-sn-glycero-3-phosphoglycerol (n-C16:0) [periplasm] → 2-Acyl-sn-glycero-3-phosphoglycerol (n-C16:0) [cytosol]
   MetaNetX MNXR94767

8. 2-Acyl-sn-glycero-3-phosphoglycerol (n-C18:0) transporter via facilitated diffusion (periplasm) (2AGPG180tipp)
   2-Acyl-sn-glycero-3-phosphoglycerol (n-C18:0) [periplasm] → 2-Acyl-sn-glycero-3-phosphoglycerol (n-C18:0) [cytosol]
   MetaNetX MNXR94769

9. 2-Acyl-sn-glycero-3-phosphoglycerol (n-C18:1) transporter via facilitated diffusion (periplasm) (2AGPG181tipp)
   2-Acyl-sn-glycero-3-phosphoglycerol (n-C18:1) [periplasm] → 2-Acyl-sn-glycero-3-phosphoglycerol (n-C18:1) [cytosol]
   MetaNetX MNXR94770

10. 2 ketogluconate transporter (2DHGLCNkt_tpp)
   2-Dehydro-D-gluconate [periplasm] + H+ [periplasm] → 2-Dehydro-D-gluconate [cytosol] + H+ [cytosol]
   MetaNetX MNXR94790

11. P-aminobenzoyl glutamate:H+ symporter (4ABZGLUtr)
   4-aminobenzoyl-glutamate [periplasm] + H+ [periplasm] → 4-aminobenzoyl-glutamate [cytosol] + H+ [cytosol]
   Genes: k141_12_18

12. Acetoacetate transport via proton symport  (periplasm) (ACACt2pp)
   Acetoacetate [periplasm] + H+ [periplasm] → Acetoacetate [cytosol] + H+ [cytosol]
   Genes: k141_47_198
   MetaNetX MNXR95207

13. Adenine transport via proton symport (reversible) (periplasm) (ADEt2rpp)
   Adenine [periplasm] + H+ [periplasm] → Adenine [cytosol] + H+ [cytosol]
   Genes: k141_41_42
   Rhea 28719, 28720; MetaNetX MNXR95446

14. D-alanyl-D-alanine (DalaDala) transport via ABC system (periplasm) (ALAALAabcpp)
   D-Alanyl-D-alanine [periplasm] + ATP [cytosol] + H2O [cytosol] → ADP [cytosol] + D-Alanyl-D-alanine [cytosol] + H+ [cytosol] + Phosphate [cytosol]
   Genes: (k141_13_95 and k141_36_33) or (k141_13_92 and k141_13_95 and k141_36_33) or (k141_13_92 and k141_13_96 and k141_28_122 and k141_28_125) or (k141_13_92 and k141_13_96 and k141_28_122 and k141_36_33) or (k141_13_96 and k141_28_122 and k141_28_125 and k141_36_33) or (k141_13_92 and k141_13_93 and k141_13_96 and k141_28_122 and k141_28_125) or (k141_13_92 and k141_13_94 and k141_13_96 and k141_28_122 and k141_36_33)
   MetaNetX MNXR95677

15. L-alanine transport via ABC system (periplasm) (ALAabcpp)
   L-Alanine [periplasm] + ATP [cytosol] + H2O [cytosol] → ADP [cytosol] + L-Alanine [cytosol] + H+ [cytosol] + Phosphate [cytosol]
   Genes: (k141_36_7 and k141_36_8 and k141_49_139 and k141_49_140) or (k141_36_7 and k141_36_9 and k141_49_138 and k141_49_140)
   MetaNetX MNXR95703

16. L-alanine transport in via sodium symport (periplasm) (ALAt4pp)
   L-Alanine [periplasm] + Sodium [periplasm] → L-Alanine [cytosol] + Sodium [cytosol]
   Genes: k141_49_35
   Rhea 29283, 29284; MetaNetX MNXR95692

17. D-allose transport via ABC system (periplasm) (ALLabcpp)
   D-Allose [periplasm] + ATP [cytosol] + H2O [cytosol] → ADP [cytosol] + D-Allose [cytosol] + H+ [cytosol] + Phosphate [cytosol]
   Genes: k141_47_152 and k141_47_153 and k141_47_154
   MetaNetX MNXR95775

18. Ampicilin transport  periplasm (APCtpp)
   Ampicillin [periplasm] → Ampicillin [cytosol]

19. Arginine/agmatine antiport (periplasm) (ARGAGMt7pp)
   Agmatine [cytosol] + L-Arginine [periplasm] ⇌ Agmatine [periplasm] + L-Arginine [cytosol]
   Genes: k141_28_306
   Rhea 29651, 29652; MetaNetX MNXR95938

20. L-arginine transport via ABC system (periplasm) (ARGabcpp), EC 3.6.3.21
   L-Arginine [periplasm] + ATP [cytosol] + H2O [cytosol] → ADP [cytosol] + L-Arginine [cytosol] + H+ [cytosol] + Phosphate [cytosol]
   Genes: k141_15_24 or k141_15_26 or k141_48_20 or (k141_15_24 and k141_15_25) or (k141_15_26 and k141_15_27) or (k141_28_207 and k141_28_209) or (k141_28_207 and k141_48_20) or (k141_15_27 and k141_28_208 and k141_48_19)
   Rhea 29879, 29880; MetaNetX MNXR95952

21. L lysine transport in via proton symport  periplasm (ARGt2pp)
   L-Arginine [periplasm] + H+ [periplasm] → L-Arginine [cytosol] + H+ [cytosol]
   Genes: k141_49_68

22. L-aspartate transport via ABC system (periplasm) (ASPabcpp), EC 3.6.3.21
   L-Aspartate [periplasm] + ATP [cytosol] + H2O [cytosol] → ADP [cytosol] + L-Aspartate [cytosol] + H+ [cytosol] + Phosphate [cytosol]
   Genes: (k141_15_26 and k141_15_27) or (k141_15_27 and k141_28_208) or (k141_15_27 and k141_28_208 and k141_48_19)
   Rhea 29039, 29040; MetaNetX MNXR96103

23. Succinate:aspartate antiporter (periplasm) (SUCASPtpp)
   L-Aspartate [periplasm] + Succinate [cytosol] ⇌ L-Aspartate [cytosol] + Succinate [periplasm]
   Genes: k141_47_334 or k141_49_87
   Rhea 29343, 29344; MetaNetX MNXR104611

24. Succinate transport via diffusion in (periplasm) (SUCCt1pp)
   Succinate [periplasm] ⇌ Succinate [cytosol]

25. Succinate:fumarate antiporter (periplasm) (SUCFUMtpp)
   Fumarate [periplasm] + Succinate [cytosol] ⇌ Fumarate [cytosol] + Succinate [periplasm]
   Genes: k141_47_334 or k141_49_87
   Rhea 29323, 29324; MetaNetX MNXR104633

26. Succinate transport via proton symport (2 H) (periplasm) (SUCCt2_2pp)
   2 H+ [periplasm] + Succinate [periplasm] → 2 H+ [cytosol] + Succinate [cytosol]
   Genes: k141_28_173 or k141_47_355
   Rhea 29303, 29304; MetaNetX MNXR104620

27. Succinate:malate antiporter (periplasm) (SUCMALtpp)
   L-Malate [periplasm] + Succinate [cytosol] ⇌ L-Malate [cytosol] + Succinate [periplasm]
   Genes: k141_47_334 or k141_49_87
   Rhea 29327, 29328; MetaNetX MNXR97456

28. Succintate transport via proton symport (3 H) (periplasm) (SUCCt2_3pp)
   3 H+ [periplasm] + Succinate [periplasm] → 3 H+ [cytosol] + Succinate [cytosol]
   Genes: k141_47_334
   MetaNetX MNXR104621

29. Succinate:D-tartrate antiporter (periplasm) (SUCTARTtpp)
   Succinate [cytosol] + D-tartrate [periplasm] ⇌ Succinate [periplasm] + D-tartrate [cytosol]
   Genes: k141_47_334
   Rhea 34763, 34764; MetaNetX MNXR104642

30. Tartrate/succinate antiporter (periplasm) (TARTRt7pp)
   Succinate [cytosol] + L-tartrate [periplasm] ⇌ Succinate [periplasm] + L-tartrate [cytosol]
   Genes: k141_17_99
   Rhea 29259, 29260; MetaNetX MNXR104723

31. D Tartrate facilitated transport periplasm (TARTRDtpp)
   D-tartrate [periplasm] ⇌ D-tartrate [cytosol]
   Genes: k141_17_41
   Rhea 35199, 35200; MetaNetX MNXR104722

32. Aspartate transport via proton symport (2 H) (periplasm) (ASPt2_2pp)
   L-Aspartate [periplasm] + 2 H+ [periplasm] → L-Aspartate [cytosol] + 2 H+ [cytosol]
   Genes: k141_28_173 or k141_47_355
   Rhea 29287, 29288; MetaNetX MNXR96104

33. L-asparate transport via proton symport (3 H) (periplasm) (ASPt2_3pp)
   L-Aspartate [periplasm] + 3 H+ [periplasm] → L-Aspartate [cytosol] + 3 H+ [cytosol]
   Genes: k141_47_334
   MetaNetX MNXR96105

34. L-aspartate transport in via proton symport (periplasm) (ASPt2pp)
   L-Aspartate [periplasm] + H+ [periplasm] → L-Aspartate [cytosol] + H+ [cytosol]
   Genes: k141_28_173
   MetaNetX MNXR96106

35. Butyrate transport via proton symport, reversible (periplasm) (BUTt2rpp)
   Butyrate (n-C4:0) [periplasm] + H+ [periplasm] → Butyrate (n-C4:0) [cytosol] + H+ [cytosol]
   Genes: k141_47_198
   MetaNetX MNXR96353

36. Calcium transport via ABC system (periplasm) (CA2abcpp), EC 3.6.3.8
   ATP [cytosol] + Calcium [periplasm] + H2O [cytosol] → ADP [cytosol] + Calcium [cytosol] + H+ [cytosol] + Phosphate [cytosol]
   Genes: k141_24_7 or k141_28_245
   Rhea 18105, 18106; MetaNetX MNXR96434

37. L-Cysteinylglycine (Cys-Gly) transport via ABC system (periplasm) (CGLYabcpp)
   ATP [cytosol] + Cys Gly [periplasm] + H2O [cytosol] → ADP [cytosol] + Cys Gly [cytosol] + H+ [cytosol] + Phosphate [cytosol]
   Genes: (k141_13_92 and k141_13_96 and k141_28_122 and k141_28_125) or (k141_13_92 and k141_13_96 and k141_28_122 and k141_36_33) or (k141_13_96 and k141_28_122 and k141_28_125 and k141_36_33) or (k141_13_92 and k141_13_93 and k141_13_96 and k141_28_122 and k141_28_125) or (k141_13_92 and k141_13_94 and k141_13_96 and k141_28_122 and k141_36_33)
   MetaNetX MNXR96656

38. Cinnamic acid transport  diffusion  periplasm (CINNMtpp)
   Trans-Cinnamate [cytosol] ⇌ Trans-Cinnamate [periplasm]

39. Chloramphenicol transport via diffusion  periplasm to cytosol (CMt2ppi)
   Chloramphenicol [periplasm] → Chloramphenicol [cytosol]

40. CO2 transporter via diffusion (periplasm) (CO2tpp)
   CO2 [periplasm] ⇌ CO2 [cytosol]
   Genes: none (spontaneous)
   MetaNetX MNXR96810

41. Copper transport via ABC system (periplasm) (CUabcpp), EC 3.6.3.4
   ATP [cytosol] + Copper [periplasm] + H2O [cytosol] → ADP [cytosol] + Copper [cytosol] + H+ [cytosol] + Phosphate [cytosol]
   Genes: k141_47_43 or (k141_49_29 and k141_49_30)
   Rhea 10376, 10377; MetaNetX MNXR96952

42. D-cysteine uptake via ABC system (periplasm) (CYSDabcpp)
   ATP [cytosol] + D-Cysteine [periplasm] + H2O [cytosol] → ADP [cytosol] + D-Cysteine [cytosol] + H+ [cytosol] + Phosphate [cytosol]
   MetaNetX MNXR96996

43. Co transport via diffusion (periplasm to cytosol) (Cotpp)
   Carbon monoxide [periplasm] ⇌ Carbon monoxide [cytosol]
   Genes: none (spontaneous)
   MetaNetX MNXR96863

44. D-alanine transport via ABC peptide transporter (DALAabcpp)
   D-Alanine [periplasm] + ATP [cytosol] + H2O [cytosol] → ADP [cytosol] + D-Alanine [cytosol] + H+ [cytosol] + Phosphate [cytosol]
   Genes: k141_36_7 and k141_36_8 and k141_49_139 and k141_49_140

45. Fatty-acid--CoA ligase (pentanoate / valerate transport via vectoral Co-A coupling) (FACOAL50t2pp)
   ATP [cytosol] + CoA [cytosol] + H+ [periplasm] + Pentanoate [periplasm] → AMP [cytosol] + H+ [cytosol] + Diphosphate [cytosol] + Pentanoyl-CoA [cytosol]
   Genes: k141_28_214
   MetaNetX MNXR99203

46. FAD transporter, periplasm (FADt)
   FAD [cytosol] → FAD [periplasm]
   Genes: k141_26_32

47. Iron (III) transport via ABC system (GTP) (periplasm) (FE3Gabcpp)
   Iron (Fe3+) [periplasm] + GTP [cytosol] + H2O [cytosol] → Iron (Fe3+) [cytosol] + GDP [cytosol] + H+ [cytosol] + Phosphate [cytosol]
   Genes: k141_13_100
   MetaNetX MNXR99513

48. Enterochelin transport2 via ABC system periplasm (FEENTER2tpp)
   ATP [cytosol] + Enterochelin [cytosol] + H2O [cytosol] → ADP [cytosol] + Enterochelin [periplasm] + H+ [cytosol] + Phosphate [cytosol]
   Genes: k141_13_62 or k141_49_78
   MetaNetX MNXR99542

49. Fumarate transport via proton symport (2 H) (periplasm) (FUMt2_2pp)
   Fumarate [periplasm] + 2 H+ [periplasm] → Fumarate [cytosol] + 2 H+ [cytosol]
   Genes: k141_28_173 or k141_47_355
   Rhea 29331, 29332; MetaNetX MNXR99711

50. Fumarate transport via proton symport (3 H) (periplasm) (FUMt2_3pp)
   Fumarate [periplasm] + 3 H+ [periplasm] → Fumarate [cytosol] + 3 H+ [cytosol]
   Genes: k141_47_334 or k141_49_87
   MetaNetX MNXR99712

51. Sn-glycerol-3-phosphoethanolamine transport via ABC system (periplasm) (G3PEabcpp)
   ATP [cytosol] + Sn-Glycero-3-phosphoethanolamine [periplasm] + H2O [cytosol] → ADP [cytosol] + Sn-Glycero-3-phosphoethanolamine [cytosol] + H+ [cytosol] + Phosphate [cytosol]
   Genes: (k141_47_263 and k141_47_266) or (k141_47_263 and k141_47_265 and k141_47_266)
   MetaNetX MNXR99883

52. D-galactose transport via ABC system (periplasm) (GALabcpp), EC 3.6.3.17
   ATP [cytosol] + D-Galactose [periplasm] + H2O [cytosol] → ADP [cytosol] + D-Galactose [cytosol] + H+ [cytosol] + Phosphate [cytosol]
   Genes: k141_47_152 or (k141_28_224 and k141_47_152) or (k141_47_152 and k141_47_153) or (k141_28_224 and k141_47_152 and k141_47_153) or (k141_47_152 and k141_47_153 and k141_47_154)
   MetaNetX MNXR100023

53. D-glucuronate transport via proton symport, reversible (periplasm) (GLCURt2rpp)
   D-Glucuronate [periplasm] + H+ [periplasm] → D-Glucuronate [cytosol] + H+ [cytosol]
   Genes: k141_47_174 and k141_47_176
   Rhea 28955, 28956; MetaNetX MNXR100234

54. D-glucose transport via ABC system (periplasm) (GLCabcpp), EC 3.6.3.17
   ATP [cytosol] + D-Glucose [periplasm] + H2O [cytosol] → ADP [cytosol] + D-Glucose [cytosol] + H+ [cytosol] + Phosphate [cytosol]
   Genes: k141_47_266 or (k141_47_152 and k141_47_153) or (k141_47_152 and k141_47_153 and k141_47_154)
   MetaNetX MNXR100236

55. L-glutamine transport via ABC system (periplasm) (GLNabcpp), EC 3.6.3.21
   ATP [cytosol] + L-Glutamine [periplasm] + H2O [cytosol] → ADP [cytosol] + L-Glutamine [cytosol] + H+ [cytosol] + Phosphate [cytosol]
   Genes: (k141_15_26 and k141_15_27) or (k141_15_24 and k141_15_26 and k141_15_27)
   Rhea 29895, 29896; MetaNetX MNXR100258

56. L-glutamate transport via ABC system (periplasm) (GLUabcpp), EC 3.6.3.21
   ATP [cytosol] + L-Glutamate [periplasm] + H2O [cytosol] → ADP [cytosol] + L-Glutamate [cytosol] + H+ [cytosol] + Phosphate [cytosol]
   Genes: (k141_15_26 and k141_15_27) or (k141_15_27 and k141_28_208) or (k141_15_27 and k141_28_208 and k141_48_19)
   Rhea 29035, 29036; MetaNetX MNXR100299

57. L-glutamate transport via proton symport, reversible (periplasm) (GLUt2rpp)
   L-Glutamate [periplasm] + H+ [periplasm] → L-Glutamate [cytosol] + H+ [cytosol]
   Genes: k141_28_173 or k141_47_176
   MetaNetX MNXR100300

58. Na+/glutamate symport (periplasm) (GLUt4pp)
   L-Glutamate [periplasm] + Sodium [periplasm] → L-Glutamate [cytosol] + Sodium [cytosol]
   Genes: k141_28_263 or k141_47_176
   Rhea 29031, 29032; MetaNetX MNXR100285

59. Sn-Glycerol 3-phosphate transport via ABC system (periplasm) (GLYC3Pabcpp), EC 3.6.3.20
   ATP [cytosol] + Glycerol 3-phosphate [periplasm] + H2O [cytosol] → ADP [cytosol] + Glycerol 3-phosphate [cytosol] + H+ [cytosol] + Phosphate [cytosol]
   Genes: (k141_47_263 and k141_47_266) or (k141_47_263 and k141_47_265 and k141_47_266)
   Rhea 21668, 21669; MetaNetX MNXR100320

60. Glycerol transport via channel (periplasm) (GLYCtpp)
   Glycerol [cytosol] ⇌ Glycerol [periplasm]
   Genes: none (spontaneous)
   Rhea 29675, 29676; MetaNetX MNXR100343

61. Glycine transport in via sodium symport (periplasm) (GLYt4pp)
   Glycine [periplasm] + Sodium [periplasm] → Glycine [cytosol] + Sodium [cytosol]
   Genes: k141_49_35
   MetaNetX MNXR100351

62. Guanine transport in via proton symport (periplasm) (GUAt2pp)
   Guanine [periplasm] + H+ [periplasm] → Guanine [cytosol] + H+ [cytosol]
   Genes: k141_41_42
   MetaNetX MNXR100466

63. Guanine transport via diffusion (periplasm) (GUAtpp)
   Guanine [periplasm] ⇌ Guanine [cytosol]
   Genes: k141_41_42
   MetaNetX MNXR100465

64. H2O transport via diffusion (periplasm) (H2Otpp)
   H2O [periplasm] ⇌ H2O [cytosol]
   Genes: none (spontaneous)
   Rhea 29667, 29668; MetaNetX MNXR98641

65. Hydrogen transport diffusion (periplasm) (H2tpp)
   Hydrogen [periplasm] ⇌ Hydrogen [cytosol]
   Genes: (k141_13_111 and k141_13_114 and k141_13_115) (can also be spontaneous)
   MetaNetX MNXR100495

66. Hexanoate transport via proton symport, reversible (periplasm) (HEXt2rpp)
   H+ [periplasm] + Hexanoate (n-C6:0) [periplasm] → H+ [cytosol] + Hexanoate (n-C6:0) [cytosol]
   Genes: k141_47_198
   MetaNetX MNXR100622

67. Mercury  Hg2  transport via diffusion  periplasm to cytoplasm (HG2tppi)
   Mercury charged 2 [periplasm] → Mercury charged 2 [cytosol]

68. Hypoxanthine transport in via proton symport (periplasm) (HXANt2pp)
   H+ [periplasm] + Hypoxanthine [periplasm] → H+ [cytosol] + Hypoxanthine [cytosol]
   Genes: k141_41_42
   MetaNetX MNXR100748

69. Hypoxanthine transport (periplasm) (HYXNtpp)
   Hypoxanthine [periplasm] ⇌ Hypoxanthine [cytosol]
   Genes: k141_41_42
   MetaNetX MNXR100749

70. Indole transport via proton symport, irreversible (periplasm) (INDOLEt2pp)
   H+ [periplasm] + Indole [periplasm] → H+ [cytosol] + Indole [cytosol]
   Genes: k141_25_120 or (k141_25_120 and k141_25_121)
   Rhea 29227, 29228; MetaNetX MNXR100835

71. Lactose transport via proton aniport (periplasm) (LCTSt3ipp)
   H+ [periplasm] + Lactose [cytosol] → H+ [cytosol] + Lactose [periplasm]
   Rhea 28863, 28864; MetaNetX MNXR101026

72. L-leucine transport via ABC system (periplasm) (LEUabcpp)
   ATP [cytosol] + H2O [cytosol] + L-Leucine [periplasm] → ADP [cytosol] + H+ [cytosol] + L-Leucine [cytosol] + Phosphate [cytosol]
   Genes: (k141_15_27 and k141_28_208 and k141_48_19) or (k141_36_7 and k141_36_8 and k141_49_139 and k141_49_140) or (k141_36_7 and k141_36_9 and k141_49_138 and k141_49_140) or (k141_36_11 and k141_36_7 and k141_36_8 and k141_49_139 and k141_49_140) or (k141_36_8 and k141_47_224 and k141_49_137 and k141_49_139 and k141_49_140)
   Rhea 29807, 29808; MetaNetX MNXR101054

73. L-leucine reversible transport via proton symport (periplasm) (LEUt2rpp)
   H+ [periplasm] + L-Leucine [periplasm] → H+ [cytosol] + L-Leucine [cytosol]
   Genes: k141_47_107
   MetaNetX MNXR101055

74. D-Malate transport via proton symport (2 H) (periplasm) (MALDt2_2pp)
   2 H+ [periplasm] + D-Malate [periplasm] → 2 H+ [cytosol] + D-Malate [cytosol]
   Genes: k141_28_173 or k141_47_355
   Rhea 28715, 28716; MetaNetX MNXR101340

75. Maltohexaose transport via ABC system (periplasm) (MALTHXabcpp)
   ATP [cytosol] + H2O [cytosol] + Maltohexaose [periplasm] → ADP [cytosol] + H+ [cytosol] + Maltohexaose [cytosol] + Phosphate [cytosol]
   Genes: k141_47_266
   MetaNetX MNXR101353

76. Malate transport via proton symport (2 H) (periplasm) (MALt2_2pp)
   2 H+ [periplasm] + L-Malate [periplasm] → 2 H+ [cytosol] + L-Malate [cytosol]
   Genes: k141_28_173 or k141_47_355
   Rhea 29339, 29340; MetaNetX MNXR101370

77. Malate transport via proton symport (3 H) (periplasm) (MALt2_3pp)
   3 H+ [periplasm] + L-Malate [periplasm] → 3 H+ [cytosol] + L-Malate [cytosol]
   Genes: k141_47_334
   MetaNetX MNXR101371

78. Cytosine transport in via proton symport  periplasm (MCSNtpp)
   5-Methylcytosine [periplasm] + H+ [periplasm] → 5-Methylcytosine [cytosol] + H+ [cytosol]

79. Methanol reversible transport via diffusion (periplasm) (MEOHtrpp)
   Methanol [periplasm] ⇌ Methanol [cytosol]
   Genes: none (spontaneous)
   Rhea 34871, 34872; MetaNetX MNXR101464

80. D-methionine transport via ABC system (periplasm) (METDabcpp)
   ATP [cytosol] + H2O [cytosol] + D-Methionine [periplasm] → ADP [cytosol] + H+ [cytosol] + D-Methionine [cytosol] + Phosphate [cytosol]
   Genes: (k141_26_45 and k141_26_46) or (k141_26_45 and k141_26_46 and k141_44_2)
   Rhea 29767, 29768; MetaNetX MNXR101472

81. L-methionine transport via ABC system (periplasm) (METabcpp)
   ATP [cytosol] + H2O [cytosol] + L-Methionine [periplasm] → ADP [cytosol] + H+ [cytosol] + L-Methionine [cytosol] + Phosphate [cytosol]
   Genes: (k141_26_45 and k141_26_46) or (k141_15_27 and k141_28_208 and k141_48_19) or (k141_26_45 and k141_26_46 and k141_44_2)
   Rhea 29779, 29780; MetaNetX MNXR101489

82. Magnesium transport in via proton symport (periplasm) (MGt2pp)
   H+ [periplasm] + Magnesium [periplasm] → H+ [cytosol] + Magnesium [cytosol]
   Genes: k141_28_232
   MetaNetX MNXR101553

83. Passive diffusion (M_XYLtpp)
   M-Xylene [periplasm] ⇌ M-Xylene [cytosol]
   MetaNetX MNXR101794

84. Nitrogen exchange, diffusion (periplasm) (N2trpp)
   Nitrogen [periplasm] ⇌ Nitrogen [cytosol]
   MetaNetX MNXR101799

85. Ornithine transport via ABC system (periplasm) (ORNabcpp), EC 3.6.3.21
   ATP [cytosol] + H2O [cytosol] + Ornithine [periplasm] → ADP [cytosol] + H+ [cytosol] + Ornithine [cytosol] + Phosphate [cytosol]
   Genes: k141_15_26 or k141_48_20 or (k141_28_207 and k141_28_209) or (k141_28_207 and k141_48_20) or (k141_15_24 and k141_15_26 and k141_15_27 and k141_28_208)
   Rhea 29883, 29884; MetaNetX MNXR102222

86. Phosphatidate transport via ABC system (n-C12:0, periplasm) (PA120abcpp)
   ATP [cytosol] + H2O [cytosol] + 1,2-didodecanoyl-sn-glycerol 3-phosphate [cytosol] → ADP [cytosol] + H+ [cytosol] + 1,2-didodecanoyl-sn-glycerol 3-phosphate [periplasm] + Phosphate [cytosol]
   Genes: k141_13_62
   MetaNetX MNXR102304

87. Phosphatidate transport via ABC system (n-C14:1, periplasm) (PA141abcpp)
   ATP [cytosol] + H2O [cytosol] + 1,2-ditetradec-7-enoyl-sn-glycerol 3-phosphate [cytosol] → ADP [cytosol] + H+ [cytosol] + 1,2-ditetradec-7-enoyl-sn-glycerol 3-phosphate [periplasm] + Phosphate [cytosol]
   Genes: k141_13_62
   MetaNetX MNXR102306

88. Phosphatidate transport via ABC system (n-C16:1, periplasm) (PA161abcpp)
   ATP [cytosol] + H2O [cytosol] + 1,2-dihexadec-9-enoyl-sn-glycerol 3-phosphate [cytosol] → ADP [cytosol] + H+ [cytosol] + 1,2-dihexadec-9-enoyl-sn-glycerol 3-phosphate [periplasm] + Phosphate [cytosol]
   Genes: k141_13_62
   MetaNetX MNXR102308

89. Phosphatidylethanolamine transport via ABC system (n-C12:0, periplasm) (PE120abcpp)
   ATP [cytosol] + H2O [cytosol] + Phosphatidylethanolamine (didodecanoyl, n-C12:0) [cytosol] → ADP [cytosol] + H+ [cytosol] + Phosphatidylethanolamine (didodecanoyl, n-C12:0) [periplasm] + Phosphate [cytosol]
   Genes: k141_13_62
   MetaNetX MNXR102441